AGORA2 Escherichia coli O104 H4 str 11 02913: Biotin metabolism
Organism: Escherichia coli O104 H4 str 11 02913
19 reactions and 12 genes.

1. 8-amino-7-oxononanoate synthase (AOXSr), EC 2.3.1.47
   L-alanine + H+ + Pimeloyl-CoA <=> 8-Amino-7-oxononanoate + CO2 + CoA  (cytosol)

2. adenosylmethionine-8-amino-7-oxononanoate transaminase (AMAOTr), EC 2.6.1.62
   8-Amino-7-oxononanoate + S-Adenosyl-L-methionine <=> S-Adenosyl-4-methylthio-2-oxobutanoate + 7,8-Diaminononanoate  (cytosol)
   Genes: 1240774.3.3306.peg

3. dethiobiotin synthase (DBTS), EC 6.3.3.3
   ATP + CO2 + 7,8-Diaminononanoate => ADP + Dethiobiotin + 3 H+ + phosphate  (cytosol)
   Genes: 1240774.3.3310.peg or 1240774.3.4143.peg

4. Biotin synthase (BTS4), EC 2.8.1.6
   S-Adenosyl-L-methionine + Dethiobiotin + Sulfur => Biotin + 5-Deoxyadenosine + H+ + L-methionine  (cytosol)
   Genes: 1240774.3.3307.peg

5. Biotin-amide amidohydrolase (BAAH)
   Biotin amide + H2O <=> Biotin + Ammonium  (cytosol)
   Genes: BAE57_RS09335 or WP_001298964.1

6. Biotin sulfoxide reductase (BSORx), EC 1.-.-.-
   d-biotin d-sulfoxide + H+ + NADH => Biotin + H2O + NAD+  (cytosol)
   Genes: BAE57_RS06825

7. Biotin sulfoxide reductase (BSORy), EC 1.-.-.-
   d-biotin d-sulfoxide + H+ + NADPH => Biotin + H2O + NADP+  (cytosol)
   Genes: BAE57_RS06825

8. biotin-carboxyl-carrier-protein:carbon-dioxide ligase (ADP-forming) (BTNCLi)
   Holocarboxylase (biotin covalent bound to Lys residue of apoC) + ATP + Bicarbonate => ADP + Carboxybiotin-carboxyl-carrier protein + H+ + phosphate  (cytosol)
   Genes: (BAE57_RS05170 and BAE57_RS09430 and unknown gene and BAE57_RS05165) or WP_000815551.1

9. Biotinidase (Biotin) (BTND1), EC 3.5.1.12
   Biocytin + H2O => Biotin + L-lysine  (cytosol)
   Genes: WP_001298964.1 or BAE57_RS09335

10. Malonyl-CoA methyltransferase BioC (MALCOAMT), EC 2.1.1.197
   S-Adenosyl-L-methionine + Malonyl-CoA => S-Adenosyl-L-homocysteine + Malonyl-CoA methyl ester  (cytosol)

11. Malonyl-CoA condensation catalyzed by FabH (MALCOACD)
   H+ + Malonyl-[acyl-carrier protein] + Malonyl-CoA methyl ester => 3-ketoglutaryl-ACP methyl ester + CO2 + CoA  (cytosol)

12. 3-ketoacyl-ACP-reductase (FabG) (3OAACPR1)
   3-ketoglutaryl-ACP methyl ester + H+ + NADPH => 3-hydroxyglutaryl-ACP methyl ester + NADP+  (cytosol)

13. 3-hydroxyacyl-ACP-dehydratase (FabZ) (3HACPR1)
   3-hydroxyglutaryl-ACP methyl ester => Enoylglutaryl-ACP methyl ester + H2O  (cytosol)

14. Enoyl-ACP-reductase (FabI) (EACPR1)
   Enoylglutaryl-ACP methyl ester + H+ + NADPH => Glutaryl-ACP methyl ester + NADP+  (cytosol)

15. Glutaryl-ACP condensation catalyzed by FabB or FabF (GACPCD)
   Glutaryl-ACP methyl ester + H+ + Malonyl-[acyl-carrier protein] => 3-ketopimeloyl-ACP methyl ester + acyl carrier protein + CO2  (cytosol)

16. 3-ketoacyl-ACP-reductase (FabG) (3OAACPR2)
   3-ketopimeloyl-ACP methyl ester + H+ + NADPH => 3-hydroxypimeloyl-ACP methyl ester + NADP+  (cytosol)

17. 3-hydroxyacyl-ACP-dehydratase (FabZ) (3HACPR2)
   3-hydroxypimeloyl-ACP methyl ester => Enoylpimeloyl-ACP methyl ester + H2O  (cytosol)

18. Enoyl-ACP-reductase (FabI) (EACPR2)
   Enoylpimeloyl-ACP methyl ester + H+ + NADPH => NADP+ + Pimeloyl-ACP methyl ester  (cytosol)

19. Cleavage of ester from pimeloyl-ACP methyl ester (BioH) (PMACPME), EC 3.1.1.85
   H2O + Pimeloyl-ACP methyl ester => H+ + methanol + Pimeloyl-ACP  (cytosol)
   Genes: 1240774.3.1206_4.peg

Genes: 1240774.3.3306.peg, BAE57_RS09335, WP_001298964.1, BAE57_RS06825, BAE57_RS05170, BAE57_RS09430, BAE57_RS05165, WP_000815551.1, 1240774.3.3307.peg, 1240774.3.3310.peg, 1240774.3.4143.peg, 1240774.3.1206_4.peg